Lactobacillus_SEED_model (zimmmermann-kogadeeva-group/GEMsembler): Phosphonate and phosphinate metabolism
Organism: an organism or community that the file does not name
3 reactions and 3 genes.
The model file names no subsystems; reactions are grouped by the subsystem or pathway that their identifiers have in BiGG, VMH, KEGG or MetaCyc, so a group may be only a fragment of its pathway.

1. CTP:ethanolamine-phosphate cytidylyltransferase, EC 2.7.7.14
   CTP + Ciliatine <-> PPi + H+ + CMPciliatine  (cytosol_0)
   Genes: WP_003640290.1

2. (2-Aminoethyl)phosphonate:pyruvate aminotransferase, EC 2.6.1.37
   Pyruvate + Ciliatine <-> L-Alanine + Phosphonoacetaldehyde  (cytosol_0)
   Genes: WP_003644906.1

3. 2-Phosphonoacetaldehyde phosphonohydrolase, EC 3.11.1.1
   H2O + Phosphonoacetaldehyde -> Phosphate + H+ + Acetaldehyde  (cytosol_0)
   Genes: WP_011101141.1